Organism: Homo sapiens
Category: Metabolic

Summary:
A triglyceride (TG, triacylglycerol, TAG, or triacylglyceride) is an ester derived from glycerol and three fatty acids. Triglycerides are the main constituents of body fat in humans and other animals, as well as vegetable fat. They are also present in the blood to enable the bidirectional transference of adipose fat and blood glucose from the liver, and are a major component of human skin oils. (Wikipedia) De novo biosynthesis of triglycerides is also known as the phosphatidic acid pathway, and it is mainly associated with the liver and adipose tissue. All membrane-localized enzymes are coloured dark green in the image. First, dihydroxyacetone phosphate (or glycerone phosphate) from glycolysis is used by the cytosolic enzyme glycerol-3-phosphate dehydrogenase [NAD(+)] to synthesize sn-glycerol 3-phosphate. Second, the mitochondrial outer membrane enzyme glycerol-3-phosphate acyltransferase esterifies an acyl-group to the sn-1 position of sn-glycerol 3-phosphate to form 1-acyl-sn-glycerol 3-phosphate (lysophosphatidic acid or LPA). The next three steps are localized to the endoplasmic reticulum membrane. The enzyme 1-acyl-sn-glycerol-3-phosphate acyltransferase converts LPA into phosphatidic acid (1,2-diacyl-sn-glycerol 3-phosphate) by esterifying an acyl-group to the sn-2 position of the glycerol backbone. Next, magnesium-dependent phosphatidate phosphatase catalyzes the conversion of phosphatidic acid into diacylglycerol. Last, the enzyme diacylglycerol O-acyltransferase synthesizes triacylglycerol from diacylglycerol and a fatty acyl-CoA.

Proteins:
Glycerol-3-phosphate acyltransferase 1, mitochondrial (GPAM, Q9HCL2); Glycerol-3-phosphate dehydrogenase [NAD(+)], cytoplasmic (GPD1, P21695); 1-acyl-sn-glycerol-3-phosphate acyltransferase alpha (AGPAT1, Q99943); Diacylglycerol O-acyltransferase 1 (DGAT1, O75907); Phosphatidate phosphatase LPIN1 (LPIN1, Q14693)

Metabolites:
Coenzyme A; DG(20:5(5Z,8Z,11Z,14Z,17Z)/14:0/0:0); Dihydroxyacetone phosphate; Docosahexaenoyl-CoA; Eicosapentaenoyl-CoA; Glycerol 3-phosphate; Hydrogen Ion; LPA(20:5(5Z,8Z,11Z,14Z,17Z)/0:0); NAD; NADH; PA(20:5(5Z,8Z,11Z,14Z,17Z)/14:0); Phosphate; TG(20:5(5Z,8Z,11Z,14Z,17Z)/14:0/22:6(4Z,7Z,10Z,13Z,16Z,19Z)); Tetradecanoyl-CoA; Water

Reactions and transport:
1. NADH + Dihydroxyacetone phosphate + Hydrogen Ion => NAD + Glycerol 3-phosphate; catalysed by Glycerol-3-phosphate dehydrogenase [NAD(+)], cytoplasmic (GPD1)
2. Eicosapentaenoyl-CoA + Glycerol 3-phosphate => Coenzyme A + LPA(20:5(5Z,8Z,11Z,14Z,17Z)/0:0); catalysed by Glycerol-3-phosphate acyltransferase 1, mitochondrial (GPAM)
3. Tetradecanoyl-CoA + LPA(20:5(5Z,8Z,11Z,14Z,17Z)/0:0) => Coenzyme A + PA(20:5(5Z,8Z,11Z,14Z,17Z)/14:0); catalysed by 1-acyl-sn-glycerol-3-phosphate acyltransferase alpha (AGPAT1)
4. Water + PA(20:5(5Z,8Z,11Z,14Z,17Z)/14:0) => DG(20:5(5Z,8Z,11Z,14Z,17Z)/14:0/0:0) + Phosphate; catalysed by Phosphatidate phosphatase LPIN1 (LPIN1)
5. DG(20:5(5Z,8Z,11Z,14Z,17Z)/14:0/0:0) + Docosahexaenoyl-CoA => Coenzyme A + TG(20:5(5Z,8Z,11Z,14Z,17Z)/14:0/22:6(4Z,7Z,10Z,13Z,16Z,19Z)); catalysed by Diacylglycerol O-acyltransferase 1 (DGAT1)

Linked pathways:
Glycolysis via Dihydroxyacetone phosphate

References:
PMID 18238778, PMID 21873652, PMID 16214399, PMID 8944226, PMID 24549054, PMID 7772607, PMID 14702039, PMID 17974005

Pathway: De Novo Triacylglycerol Biosynthesis TG(20:5(5Z,8Z,11Z,14Z,17Z)/14:0/22:6(4Z,7Z,10Z,13Z,16Z,19Z)) (SMP0026013, PW026888)